Arginine and proline metabolism in Propionibacterium humerusii P08
Subsystem of EMBL GEMs Propionibacterium humerusii P08, a genome-scale metabolic model of Propionibacterium humerusii P08. It holds 19 reactions and 17 genes.
The model file names no subsystems; reactions are grouped by the subsystem or pathway that their identifiers have in BiGG, VMH, KEGG or MetaCyc, so a group may be only a fragment of its pathway.

- N2-Acetyl-L-ornithine + H2O -> Acetate + Ornithine in the cytosol. Acetylornithine deacetylase (EC 3.5.1.16), encoded by K6J76_RS04040 [WP_002527215_1].
- Carbamoyl phosphate + Ornithine <-> L-Citrulline + H+ + Phosphate in the cytosol. Ornithine carbamoyltransferase (EC 2.1.3.3), encoded by K6J76_RS08305 [WP_002527840_1].
- L-Aspartate + ATP + L-Citrulline -> AMP + N(omega)-(L-Arginino)succinate + H+ + Diphosphate in the cytosol. Argininosuccinate synthase (EC 6.3.4.5), encoded by WP_002528233.1.
- N(omega)-(L-Arginino)succinate <-> L-Arginine + Fumarate in the cytosol. Argininosuccinate lyase (EC 4.3.2.1), encoded by WP_002526625.1 or WP_002528233.1.
- Ornithine -> Ammonium + L-Proline in the cytosol. Ornithine cyclodeaminase (EC 4.3.1.12), encoded by WP_002513415.1.
- FAD + L-Proline -> 1-Pyrroline-5-carboxylate + FADH2 + H+ in the cytosol. Proline dehydrogenase (EC 1.5.99.8), encoded by K6J76_RS01685 [WP_002528997_1] or K6J76_RS08160 [WP_002546503_1].
- 1-Pyrroline-5-carboxylate + 2 H2O + NAD+ -> L-Glutamate + H+ + NADH in the cytosol. 1-pyrroline-5-carboxylate dehydrogenase (EC 1.5.1.12), encoded by K6J76_RS08160 [WP_002546503_1].
- Acetyl-CoA + L-Glutamate -> N-Acetyl-L-glutamate + CoA + H+ in the cytosol. N-acetylglutamate synthase (EC 2.3.1.1), encoded by argJ [WP_002526622_1].
- N-Acetyl-L-glutamate + ATP -> N-Acetyl-L-glutamyl 5-phosphate + ADP in the cytosol. Acetylglutamate kinase (EC 2.7.2.8), encoded by argB [WP_002526623_1].
- N-Acetyl-L-glutamate 5-semialdehyde + NADP+ + Phosphate <-> N-Acetyl-L-glutamyl 5-phosphate + H+ + NADPH in the cytosol. N-acetyl-g-glutamyl-phosphate reductase (EC 1.2.1.38), encoded by WP_040695094.1.
- N2-Acetyl-L-ornithine + 2-Oxoglutarate <-> N-Acetyl-L-glutamate 5-semialdehyde + L-Glutamate in the cytosol. Acetylornithine transaminase (EC 2.6.1.11), encoded by K6J76_RS04445 [WP_002526624_1].
- N-Acetyl-L-glutamate 5-semialdehyde + H2O -> Acetate + L-Glutamate 5-semialdehyde in the cytosol. N-acetylornithine deacetylase, encoded by K6J76_RS04040 [WP_002527215_1].
- ATP + L-Glutamate -> ADP + L-Glutamate 5-phosphate in the cytosol. Glutamate 5-kinase (EC 2.7.2.11), encoded by WP_002527562.1.
- L-Glutamate 5-phosphate + H+ + NADPH -> L-Glutamate 5-semialdehyde + NADP+ + Phosphate in the cytosol. Glutamate-5-semialdehyde dehydrogenase (EC 1.2.1.41), encoded by K6J76_RS07025 [WP_002527561_1].
- L-Glutamate 5-phosphate + H+ + NADH -> L-Glutamate 5-semialdehyde + NAD+ + Phosphate in the cytosol. Glutamate 5 semialdehyde dehydrogenase (EC 1.2.1.41), encoded by K6J76_RS07025 [WP_002527561_1].
- 1-Pyrroline-5-carboxylate + 2 H+ + NADPH -> NADP+ + L-Proline in the cytosol. Pyrroline-5-carboxylate reductase (EC 1.5.1.2), encoded by proC [WP_002528994_1].
- 1-Pyrroline-5-carboxylate + 2 H+ + NADH -> NAD+ + L-Proline in the cytosol. Pyrroline-5-carboxylate reductase(nadh) (EC 1.5.99.8), encoded by proC [WP_002528994_1].
- H2O + L-Prolinylglycine -> Glycine + L-Proline in the cytosol. Aminopeptidase (pro-gly), encoded by WP_040695260.1.
- 2 ATP + L-Glutamine + H2O + Bicarbonate -> 2 ADP + Carbamoyl phosphate + L-Glutamate + 2 H+ + Phosphate in the cytosol. Carbamoyl-phosphate synthase (glutamine-hydrolysing) (EC 6.3.5.5), encoded by K6J76_RS06270 [WP_002527382_1] and carB [WP_002546795_1].

Genes: argB, argJ, K6J76_RS04040, K6J76_RS04445, WP_040695094.1, WP_040695260.1, WP_002526625.1, WP_002528233.1, K6J76_RS06270, carB, K6J76_RS07025, WP_002527562.1, K6J76_RS08305, WP_002513415.1, K6J76_RS08160, proC, K6J76_RS01685